Cysteine metabolism in Saccharomyces cerevisiae
Subsystem of Lahtvee2016 - Automatically generated model for S. cerevisiae - etoh60_1 (BioModels MODEL1511100006), a genome-scale metabolic model of Saccharomyces cerevisiae. It holds 9 reactions.

reaction | equation | compartment | EC | gene rule | PMID
ADP-sulfurylase | ADP + sulfate => 5'-adenylyl sulfate + phosphate | cytosol | 2.7.7.5 | - | -
Adenylyl-sulfate kinase | 5'-adenylyl sulfate + ATP => ADP + 3'-phospho-5'-adenylyl sulfate | cytosol | 2.7.1.25 | - | -
Phosphoadenosine phosphosulfate reductase | 3'-phospho-5'-adenylyl sulfate + reduced thioredoxin => adenosine 3',5'-bisphosphate + sulfite + oxidized thioredoxin | cytosol | 1.8.4.8 | - | -
3'(2'),5'-bisphosphate nucleotidase | adenosine 3',5'-bisphosphate + H2O => AMP + phosphate | cytosol | 3.1.3.7 | - | -
Sulfite reductase [NADPH] subunit beta | 3 NADPH + sulfite <=> 3 NADP(+) + H2S + 3 H2O | cytosol | 1.8.1.2 | - | -
Putative cysteine synthase | O-acetyl-L-serine + H2S => acetate + L-cysteine | cytosol | 2.5.1.47 | - | -
Homoserine O-acetyltransferase | acetyl-CoA + L-homoserine <=> CoA + O-acetyl-L-homoserine | cytosol | 2.3.1.31 | - | -
Sulfate adenylyltransferase | ATP + sulfate => 5'-adenylyl sulfate + diphosphate | cytosol | 2.7.7.4 | - | -
Serine transacetylase | acetyl-CoA + L-serine => CoA + O-acetyl-L-serine | cytosol | 2.3.1.30 | - | -